blankName (saracardoso/Metabolic_Models): Fatty acid oxidation (part 2 of 3)
Organism: Homo sapiens
455 reactions and 65 genes.

158. Fatty Acid Beta Oxidation (C12->Ohc12), Mitochondrial
   FAD + H2O + lauroyl-CoA -> (S)-3-hydroxydodecanoyl-CoA + FADH2  (mitochondria)
   Genes: ACADM and ECHS1
   Evidence: PMID 1730577

159. Transport of (S)-3-Hydroxydodecanoyl Coenzyme A from Mitochondria into the Cytosol
   (S)-3-hydroxydodecanoyl-CoA [mitochondria] <-> (S)-3-hydroxydodecanoyl-CoA [cytosol]
   Genes: DBI
   Evidence: PMID 20511713, 11859412, 16908521, 8001684
   MetaNetX MNXR100585

160. Fatty Acid Beta Oxidation (C14->C14Oh), Mitochondrial
   FAD + H2O + myristoyl-CoA -> (S)-3-hydroxytetradecanoyl-CoA + FADH2  (mitochondria)
   Genes: ACADVL and HADHA
   Evidence: PMID 11427448

161. Transport of (S)-3-Hydroxytetradecanoyl Coenzyme A from Mitochondria into the Cytosol
   (S)-3-hydroxytetradecanoyl-CoA [mitochondria] <-> (S)-3-hydroxytetradecanoyl-CoA [cytosol]
   Genes: DBI
   Evidence: PMID 20511713, 11859412, 16908521, 8001684
   MetaNetX MNXR100743

162. Fatty Acid Beta Oxidation (C16->C16Oh), Mitochondrial
   FAD + H2O + palmitoyl-CoA -> FADH2 + 3-Hydroxyhexadecanoyl Coenzyme A  (mitochondria)
   Genes: ACADVL and HADHA
   Evidence: PMID 9510849, 10657369

163. Transport of 3-Hydroxyhexadecanoylcoa from Mitochondria into the Cytosol
   3-Hydroxyhexadecanoyl Coenzyme A [mitochondria] <-> 3-Hydroxyhexadecanoyl Coenzyme A [cytosol]
   Genes: DBI
   Evidence: PMID 20511713, 11859412, 16908521, 8001684
   MetaNetX MNXR100586

164. Fatty Acid Beta Oxidation (C18->C18Oh), Mitochondrial
   FAD + H2O + stearoyl-CoA -> FADH2 + (S)-3-Hydroxyoctadecanoyl Coenzyme A  (mitochondria)
   Genes: ACADVL and HADHA
   Evidence: PMID 11751554

165. Transport of (S)-3-Hydroxyoctadecanoyl Coenzyme A from Mitochondria into the Cytosol
   (S)-3-Hydroxyoctadecanoyl Coenzyme A [mitochondria] <-> (S)-3-Hydroxyoctadecanoyl Coenzyme A [cytosol]
   Genes: DBI
   Evidence: PMID 20511713, 11859412, 16908521, 8001684

166. Beta Oxidation of Fatty Acid, EC 4.2.1.74
   CoA + dihomo-gamma-linolenoyl-CoA + FAD + H2O + NAD+ -> acetyl-CoA + FADH2 + gamma-linolenoyl-CoA + H+ + NADH  (mitochondria)
   Genes: ACADM or ACADS
   MetaNetX MNXR99339

167. Beta Oxidation of Fatty Acid, EC 4.2.1.74
   5 CoA + gamma-linolenoyl-CoA + 5 H2O + 5 NAD+ + 2 O2 -> 5 acetyl-CoA + 5 H+ + 2 H2O2 + 5 NADH + octanoyl-CoA  (mitochondria)
   Genes: ACADM or ACADS
   MetaNetX MNXR99326

168. Fatty Acid Beta Oxidation (C18:3->C16:3), Mitochondrial
   CoA + FAD + gamma-linolenoyl-CoA + H2O + NAD+ -> acetyl-CoA + FADH2 + H+ + NADH + 4,7,10-Hexadecatrienoyl Coenzyme A  (mitochondria)
   Genes: ACADVL and HADHA and HADHB
   Evidence: PMID 20195903, 20490924, 17143551

169. Fatty Acid Beta Oxidation (C16:3->C16:4), Mitochondrial
   FAD + 4,7,10-Hexadecatrienoyl Coenzyme A -> FADH2 + 2,4,7,10-Hexadecatetraenoyl Coenzyme A  (mitochondria)
   Genes: ACADVL
   Evidence: PMID 17374501

170. Fatty Acid Beta Oxidation (C16:4->C16:3), Mitochondrial
   H+ + NADPH + 2,4,7,10-Hexadecatetraenoyl Coenzyme A -> NADP+ + 3,7,10-Hexadecatrienoyl Coenzyme A  (mitochondria)
   Genes: DECR1
   Evidence: PMID 7818482

171. Isomerization (C16:3), Mitochondrial
   3,7,10-Hexadecatrienoyl Coenzyme A -> 2,7,10-Hexadecatrienoyl Coenzyme A  (mitochondria)
   Genes: ECI1
   Evidence: PMID 15351645

172. Fatty Acid Beta Oxidation (C16:3->C14:2), Mitochondrial
   CoA + H2O + NAD+ + 2,7,10-Hexadecatrienoyl Coenzyme A -> acetyl-CoA + H+ + NADH + 5,8-Tetradecadienoyl Coenzyme A  (mitochondria)
   Genes: HADHA and HADHB
   Evidence: PMID 20195903, 20490924, 17143551

173. Fatty Acid Beta Oxidation (C14:2->C12:2), Mitochondrial
   CoA + FAD + H2O + NAD+ + 5,8-Tetradecadienoyl Coenzyme A -> acetyl-CoA + FADH2 + H+ + NADH + 3,6-Dodecadienoyl Coenzyme A  (mitochondria)
   Genes: ACADVL and HADHA and HADHB
   Evidence: PMID 20195903, 20490924, 17143551

174. Isomerization (C12:2), Mitochondrial
   3,6-Dodecadienoyl Coenzyme A -> 2,6-Dodecadienoyl Coenzyme A  (mitochondria)
   Genes: ECI1
   Evidence: PMID 15351645

175. Fatty Acid Beta Oxidation (C12:2->C10:1), Mitochondrial
   CoA + H2O + NAD+ + 2,6-Dodecadienoyl Coenzyme A -> 4-cis-decenoyl-CoA + acetyl-CoA + H+ + NADH  (mitochondria)
   Genes: ECHS1 and HADH and ACAA2
   Evidence: PMID 20195903, 20490924, 17143551

176. Acyl Coenzyme A Oxidase, EC 1.3.3.6
   4-cis-decenoyl-CoA + O2 -> 2-trans-4-cis-decadienoyl-CoA + H2O2  (mitochondria)
   Genes: ACOX1
   Evidence: PMID 11356164, 7775433

177. Reduction (C10:2->C10:1), Mitochondrial
   2-trans-4-cis-decadienoyl-CoA + H+ + NADPH -> NADP+ + trans-3-decenoyl-CoA  (mitochondria)
   Genes: DECR1
   Evidence: PMID 7818482

178. Beta Oxidation Fatty Acid, EC 4.2.1.74
   (8Z,11Z,14Z,17Z)-eicosatetraenoyl-CoA + CoA + FAD + H2O + NAD+ -> (6Z,9Z,12Z,15Z)-octadecatetraenoyl-CoA + acetyl-CoA + FADH2 + H+ + NADH  (mitochondria)
   Genes: ACADM or ACADS
   MetaNetX MNXR99341

179. Beta Oxidation of Fatty Acid, EC 4.2.1.74
   (6Z,9Z,12Z,15Z)-octadecatetraenoyl-CoA + 5 CoA + FAD + 5 H2O + 5 NAD+ -> 5 acetyl-CoA + FADH2 + 5 H+ + 5 NADH + octanoyl-CoA  (mitochondria)
   Genes: ACADM or ACADS
   MetaNetX MNXR99330

180. Fatty Acid Beta Oxidation (C18:4->C16:4), Mitochondrial
   (6Z,9Z,12Z,15Z)-octadecatetraenoyl-CoA + CoA + FAD + H2O + NAD+ -> acetyl-CoA + FADH2 + H+ + NADH + 4,7,10,13-Hexadecatetraenoyl Coenzyme A  (mitochondria)
   Genes: ACADVL and HADHA and HADHB
   Evidence: PMID 20195903, 20490924, 17143551

181. Fatty Acid Beta Oxidation (C16:4->C16:5), Mitochondrial
   FAD + 4,7,10,13-Hexadecatetraenoyl Coenzyme A -> FADH2 + 2,4,7,10,13-Hexadecapentaenoyl Coenzyme A  (mitochondria)
   Genes: ACADVL
   Evidence: PMID 17374501

182. Fatty Acid Beta Oxidation (C16:5->C16:4), Mitochondrial
   H+ + NADPH + 2,4,7,10,13-Hexadecapentaenoyl Coenzyme A -> NADP+ + 3,7,10,13-Hexadecatetraenoyl Coenzyme A  (mitochondria)
   Genes: DECR1
   Evidence: PMID 7818482

183. Isomerization (C16:4), Mitochondrial
   3,7,10,13-Hexadecatetraenoyl Coenzyme A -> 2,7,10,13-Hexadecatetraenoyl Coenzyme A  (mitochondria)
   Genes: ECI1
   Evidence: PMID 15351645

184. Fatty Acid Beta Oxidation (C16:4->C14:3), Mitochondrial
   CoA + H2O + NAD+ + 2,7,10,13-Hexadecatetraenoyl Coenzyme A -> acetyl-CoA + H+ + NADH + 5,8,11-Tetradecatrienoyl Coenzyme A  (mitochondria)
   Genes: HADHA and HADHB
   Evidence: PMID 20195903, 20490924, 17143551

185. Beta Oxidation of Long Chain Fatty Acid, EC 4.2.1.74
   (7Z,10Z,13Z,16Z)-docosatetraenoyl-CoA + CoA + FAD + H2O + NAD+ -> acetyl-CoA + arachidonyl-CoA + FADH2 + H+ + NADH  (mitochondria)
   Genes: ACADM or ACADS
   MetaNetX MNXR99349

186. Beta Oxidation of Long Chain Fatty Acid, EC 1.3.99.3
   arachidonyl-CoA + 9 CoA + 5 FAD + 9 H2O + 9 NAD+ -> 10 acetyl-CoA + 5 FADH2 + 9 H+ + 9 NADH  (mitochondria)
   Genes: ACADM or ACADS
   Evidence: PMID 2565344, 3035565
   MetaNetX MNXR99340

187. Beta Oxidation of Long Chain Fatty Acid, EC 4.2.1.74
   (4Z,7Z,10Z,13Z,16Z)-docosapentaenoyl-CoA + CoA + H2O + NAD+ + O2 -> (5Z,8Z,11Z,14Z,17Z)-eicosapentaenoyl-CoA + acetyl-CoA + H+ + H2O2 + NADH  (mitochondria)
   Genes: ACADM or ACADS
   MetaNetX MNXR99352

188. Beta Oxidation of Fatty Acid, EC 4.2.1.74
   (5Z,8Z,11Z,14Z,17Z)-eicosapentaenoyl-CoA + CoA + H2O + NAD+ -> (6Z,9Z,12Z,15Z)-octadecatetraenoyl-CoA + acetyl-CoA + H+ + NADH  (mitochondria)
   Genes: ACADM or ACADS
   MetaNetX MNXR99344

189. Beta Oxidation of Long Chain Fatty Acid, EC 4.2.1.74
   (4Z,7Z,10Z,13Z,16Z,19Z)-docosahexaenoyl-CoA + CoA + H2O + NAD+ -> (5Z,8Z,11Z,14Z,17Z)-eicosapentaenoyl-CoA + acetyl-CoA + H+ + NADH  (mitochondria)
   Genes: ACADM or ACADS
   Evidence: PMID 2565344, 3035565
   MetaNetX MNXR99356

190. Beta Oxidation of Long Chain Fatty Acid, EC 4.2.1.74
   (15Z)-tetracosenoyl-CoA + 3 CoA + 3 H2O + 3 NAD+ + 3 O2 -> 3 acetyl-CoA + 3 H+ + 3 H2O2 + 3 NADH + oleoyl-CoA  (peroxisome)
   Genes: (ACAA1 and HSD17B4 and ACOX1) or (ACAA1 and EHHADH and ACOX1)
   MetaNetX MNXR99361

191. Acetyl Coenzyme A C-Acyltransferase, EC 2.3.1.16
   3-oxo-all-cis-6,9,12,15,18-tetracosapentaenoyl-CoA + CoA + 2 H+ <-> acetyl-CoA + (7Z,10Z,13Z,16Z)-docosatetraenoyl-CoA  (peroxisome)
   Genes: ACAA1
   Evidence: PMID 11734209

192. Beta Oxidation of Long Chain Fatty Acid, EC 4.2.1.74
   CoA + H2O + NAD+ + O2 + (7Z,10Z,13Z,16Z)-docosatetraenoyl-CoA -> acetyl-CoA + arachidonyl-CoA + H+ + H2O2 + NADH  (peroxisome)
   Genes: (ACAA1 and HSD17B4 and ACOX1) or (ACAA1 and EHHADH and ACOX1)
   MetaNetX MNXR99350

193. Palmitoyl Coenzyme A:L-Carnitine O-Palmitoyltransferase, EC 2.3.1.21
   arachidonyl-CoA + L-carnitine -> CoA + arachidonyl-carnitine  (peroxisome)
   Genes: CPT1A and CPT2
   Evidence: PMID 1735445, 1988962, 2355017, 6361812, 7892212
   MetaNetX MNXR96400

194. Beta Oxidation of Long Chain Fatty Acid, EC 4.2.1.74
   (9Z,12Z,15Z,18Z)-tetracosatetraenoyl-CoA + CoA + H2O + NAD+ + O2 -> acetyl-CoA + H+ + H2O2 + NADH + (7Z,10Z,13Z,16Z)-docosatetraenoyl-CoA  (peroxisome)
   Genes: (ACAA1 and HSD17B4 and ACOX1) or (ACAA1 and EHHADH and ACOX1)
   MetaNetX MNXR99363

195. Beta Oxidation of Long Chain Fatty Acid, EC 4.2.1.74
   (9Z,12Z,15Z,18Z,21Z)-tetracosapentaenoyl-CoA + CoA + H2O + NAD+ + O2 -> acetyl-CoA + H+ + H2O2 + NADH + (7Z,10Z,13Z,16Z,19Z)-docosapentaenoyl-CoA  (peroxisome)
   Genes: (ACAA1 and HSD17B4 and ACOX1) or (ACAA1 and EHHADH and ACOX1)
   MetaNetX MNXR99364

196. Beta Oxidation of Long Chain Fatty Acid, EC 4.2.1.74
   (6Z,9Z,12Z,15Z,18Z)-tetracosapentaenoyl-CoA + CoA + H2O + NAD+ + O2 -> (4Z,7Z,10Z,13Z,16Z)-docosapentaenoyl-CoA + acetyl-CoA + H+ + H2O2 + NADH  (peroxisome)
   Genes: (ACAA1 and HSD17B4 and ACOX1) or (ACAA1 and EHHADH and ACOX1)
   MetaNetX MNXR99365

197. Beta Oxidation of Long Chain Fatty Acid, EC 4.2.1.74
   (4Z,7Z,10Z,13Z,16Z)-docosapentaenoyl-CoA + CoA + H2O + NAD+ + O2 -> acetyl-CoA + H+ + H2O2 + NADH + (5Z,8Z,11Z,14Z,17Z)-eicosapentaenoyl-CoA  (peroxisome)
   Genes: (ACAA1 and HSD17B4 and ACOX1) or (ACAA1 and EHHADH and ACOX1)
   MetaNetX MNXR99352

198. Beta Oxidation of Long Chain Fatty Acid, EC 4.2.1.74
   CoA + H2O + NAD+ + (5Z,8Z,11Z,14Z,17Z)-eicosapentaenoyl-CoA -> acetyl-CoA + H+ + NADH + (6Z,9Z,12Z,15Z)-octadecatetraenoyl-CoA  (peroxisome)
   Genes: (ACAA1 and EHHADH and ACOX1) or (ACAA1 and HSD17B4 and ACOX1)
   MetaNetX MNXR99344

199. Beta Oxidation of Long Chain Fatty Acid, EC 4.2.1.74
   5 CoA + 5 H2O + 5 NAD+ + O2 + (6Z,9Z,12Z,15Z)-octadecatetraenoyl-CoA -> 5 acetyl-CoA + 5 H+ + H2O2 + 5 NADH + octanoyl-CoA  (peroxisome)
   Genes: (ACAA1 and HSD17B4 and ACOX1) or (ACAA1 and EHHADH and ACOX1)
   MetaNetX MNXR99331

200. Fatty Acid Beta Oxidation (C8->C6), Peroxisomal
   CoA + H2O + NAD+ + O2 + octanoyl-CoA -> acetyl-CoA + H+ + H2O2 + hexanoyl-CoA + NADH  (peroxisome)
   Genes: ACAA1 and EHHADH and HSD17B4 and ACOX1
   Evidence: PMID 11411544

201. Fatty Acid Beta Oxidation (C6->C4), Peroxisomal
   CoA + H2O + hexanoyl-CoA + NAD+ + O2 -> acetyl-CoA + butyryl-CoA + H+ + H2O2 + NADH  (peroxisome)
   Genes: ACAA1 and EHHADH and HSD17B4 and ACOX1
   Evidence: PMID 11356164

202. Acylcoa Hydrolase, Peroxisome
   H2O + hexanoyl-CoA -> CoA + H+ + Hexanoate (N-C6:0)  (peroxisome) Closed in the default model.

203. Fatty Acid Beta Oxidation (C18:4->C16:4), Peroxisomal
   CoA + H2O + NAD+ + O2 + (6Z,9Z,12Z,15Z)-octadecatetraenoyl-CoA -> acetyl-CoA + H+ + H2O2 + NADH + 4,7,10,13-Hexadecatetraenoyl Coenzyme A  (peroxisome)
   Genes: ACAA1 and EHHADH and HSD17B4 and ACOX1
   Evidence: PMID 20558530

204. Fatty Acid Beta Oxidation (C16:4->C16:5), Peroxisomal
   O2 + 4,7,10,13-Hexadecatetraenoyl Coenzyme A -> H2O2 + 2,4,7,10,13-Hexadecapentaenoyl Coenzyme A  (peroxisome)
   Genes: ACOX1
   Evidence: PMID 18536048, 17458872

205. Fatty Acid Beta Oxidation (C16:5->C16:4), Peroxisomal
   H+ + NADPH + 2,4,7,10,13-Hexadecapentaenoyl Coenzyme A -> NADP+ + 3,7,10,13-Hexadecatetraenoyl Coenzyme A  (peroxisome)
   Genes: DECR2
   Evidence: PMID 11514237

206. Isomerization (C16:4), Peroxisomal
   3,7,10,13-Hexadecatetraenoyl Coenzyme A -> 2,7,10,13-Hexadecatetraenoyl Coenzyme A  (peroxisome)
   Genes: EHHADH or ECI2
   Evidence: PMID 1495956, 2303409, 10419495, 3582650

207. Fatty Acid Beta Oxidation (C16:4->C14:3), Peroxisomal
   CoA + H2O + NAD+ + 2,7,10,13-Hexadecatetraenoyl Coenzyme A -> acetyl-CoA + H+ + NADH + 5,8,11-Tetradecatrienoyl Coenzyme A  (peroxisome)
   Genes: ACAA1 and EHHADH and HSD17B4
   Evidence: PMID 7876265, 20558530

208. Fatty Acid Beta Oxidation (C14:3->C12:3), Peroxisomal
   CoA + H2O + NAD+ + O2 + 5,8,11-Tetradecatrienoyl Coenzyme A -> acetyl-CoA + H+ + H2O2 + NADH + 3,6,9-Dodecatrienoyl Coenzyme A  (peroxisome)
   Genes: ACAA1 and EHHADH and HSD17B4 and ACOX1
   Evidence: PMID 20558530

209. Isomerization (C12:3), Peroxisomal
   3,6,9-Dodecatrienoyl Coenzyme A -> 2,6,9-Dodecatrienoyl Coenzyme A  (peroxisome)
   Genes: EHHADH or ECI2
   Evidence: PMID 1495956, 2303409, 10419495, 3582650

210. Fatty Acid Beta Oxidation (C12:3->C10:2), Peroxisomal
   CoA + H2O + NAD+ + 2,6,9-Dodecatrienoyl Coenzyme A -> acetyl-CoA + H+ + NADH + 4,7-Decadienoyl Coenzyme A  (peroxisome)
   Genes: ACAA1 and EHHADH and HSD17B4
   Evidence: PMID 20558530, 20064629

211. Fatty Acid Beta Oxidation (C10:2->C10:3), Peroxisomal
   O2 + 4,7-Decadienoyl Coenzyme A -> H2O2 + 2,4,7-Decatrienoyl Coenzyme A  (peroxisome)
   Genes: ACOX1
   Evidence: PMID 18536048, 17458872

212. Fatty Acid Beta Oxidation (C10:3->C10:2), Peroxisomal
   H+ + NADPH + 2,4,7-Decatrienoyl Coenzyme A -> NADP+ + 3,7-Decadienoyl Coenzyme A  (peroxisome)
   Genes: DECR2
   Evidence: PMID 11514237

213. Isomerization (C10:2), Peroxisomal
   3,7-Decadienoyl Coenzyme A -> 2,7-Decadienoyl Coenzyme A  (peroxisome)
   Genes: EHHADH or ECI2
   Evidence: PMID 1495956, 2303409, 10419495, 3582650

214. Fatty Acid Beta Oxidation (C10:2->C8:1), Peroxisomal
   CoA + H2O + NAD+ + 2,7-Decadienoyl Coenzyme A -> acetyl-CoA + H+ + NADH + 5-Octenoyl Coenzyme A  (peroxisome)
   Genes: ACAA1 and EHHADH and HSD17B4
   Evidence: PMID 20558530

215. Fatty Acid Beta Oxidation (C8:1->C6:1), Peroxisomal
   CoA + H2O + NAD+ + O2 + 5-Octenoyl Coenzyme A -> acetyl-CoA + H+ + H2O2 + NADH + 3-Hexenoyl Coenzyme A  (peroxisome)
   Genes: ACAA1 and EHHADH and HSD17B4 and ACOX1
   Evidence: PMID 20558530

216. Isomerization (C6:1), Peroxisomal
   3-Hexenoyl Coenzyme A -> (2E)-hexenoyl-CoA  (peroxisome)
   Genes: EHHADH or ECI2
   Evidence: PMID 1495956, 2303409, 10419495, 3582650

217. Fatty Acid Beta Oxidation (C6:1->C4:0), Peroxisomal
   (2E)-hexenoyl-CoA + CoA + H2O + NAD+ -> acetyl-CoA + butyryl-CoA + H+ + NADH  (peroxisome)
   Genes: ACAA1 and EHHADH and HSD17B4
   Evidence: PMID 20064629

218. Fatty Acid Beta Oxidation (C22:5->C22:6), Peroxisomal
   (4Z,7Z,10Z,13Z,16Z)-docosapentaenoyl-CoA + O2 -> H2O2 + 2,4,7,10,13,16-Docosahexenoyl Coenzyme A  (peroxisome)
   Genes: ACOX1
   Evidence: PMID 18536048, 17458872

219. Fatty Acid Beta Oxidation (C22:6->C22:5), Peroxisomal
   H+ + NADPH + 2,4,7,10,13,16-Docosahexenoyl Coenzyme A -> NADP+ + 3,7,10,13,16-Docosapentenoyl Coenzyme A  (peroxisome)
   Genes: DECR2
   Evidence: PMID 11514237

220. Isomerization (C22:5), Peroxisomal
   3,7,10,13,16-Docosapentenoyl Coenzyme A -> 2,7,10,13,16-Docosapentenoyl Coenzyme A  (peroxisome)
   Genes: EHHADH or ECI2
   Evidence: PMID 1495956, 2303409, 10419495, 3582650

221. Fatty Acid Beta Oxidation (C22:5->C20:4), Peroxisomal
   CoA + H2O + NAD+ + 2,7,10,13,16-Docosapentenoyl Coenzyme A -> acetyl-CoA + H+ + NADH + 5,8,11,14-Eicosatetraenoyl Coenzyme A  (peroxisome)
   Genes: ACAA1 and EHHADH and HSD17B4
   Evidence: PMID 20064629

222. Fatty Acid Beta Oxidation (C20:4->C20:5), Peroxisomal
   O2 + 5,8,11,14-Eicosatetraenoyl Coenzyme A -> H2O2 + 2,5,8,11,14-Eicosapentaenoyl Coenzyme A  (peroxisome)
   Genes: ACOX1
   Evidence: PMID 18536048, 17458872

223. Fatty Acid Beta Oxidation (C20:5->C18:4), Peroxisomal
   CoA + H2O + NAD+ + 2,5,8,11,14-Eicosapentaenoyl Coenzyme A -> acetyl-CoA + H+ + NADH + 3,6,9,12-Octadecatetraenoyl Coenzyme A  (peroxisome)
   Genes: ACAA1 and EHHADH and HSD17B4
   Evidence: PMID 20064629

224. Isomerization (C18:4), Peroxisomal
   3,6,9,12-Octadecatetraenoyl Coenzyme A -> 2,6,9,12-Octadecatetraenoyl Coenzyme A  (peroxisome)
   Genes: EHHADH or ECI2
   Evidence: PMID 1495956, 2303409, 10419495, 3582650

225. Fatty Acid Beta Oxidation (C18:4->C16:3), Peroxisomal
   CoA + H2O + NAD+ + 2,6,9,12-Octadecatetraenoyl Coenzyme A -> acetyl-CoA + H+ + NADH + 4,7,10-Hexadecatrienoyl Coenzyme A  (peroxisome)
   Genes: ACAA1 and EHHADH and HSD17B4
   Evidence: PMID 20064629

226. Fatty Acid Beta Oxidation (C16:3->C16:4), Peroxisomal
   O2 + 4,7,10-Hexadecatrienoyl Coenzyme A -> H2O2 + 2,4,7,10-Hexadecatetraenoyl Coenzyme A  (peroxisome)
   Genes: ACOX1
   Evidence: PMID 18536048, 17458872

227. Fatty Acid Beta Oxidation (C16:4->C16:3), Peroxisomal
   H+ + NADPH + 2,4,7,10-Hexadecatetraenoyl Coenzyme A -> NADP+ + 3,7,10-Hexadecatrienoyl Coenzyme A  (peroxisome)
   Genes: DECR2
   Evidence: PMID 11514237

228. Isomerization (C16:3), Peroxisomal
   3,7,10-Hexadecatrienoyl Coenzyme A -> 2,7,10-Hexadecatrienoyl Coenzyme A  (peroxisome)
   Genes: EHHADH or ECI2
   Evidence: PMID 1495956, 2303409, 10419495, 3582650

229. Fatty Acid Beta Oxidation (C16:3->C14:2), Peroxisomal
   CoA + H2O + NAD+ + 2,7,10-Hexadecatrienoyl Coenzyme A -> acetyl-CoA + H+ + NADH + 5,8-Tetradecadienoyl Coenzyme A  (peroxisome)
   Genes: ACAA1 and EHHADH and HSD17B4
   Evidence: PMID 20558530

230. Fatty Acid Beta Oxidation (C14:2->C12:2), Peroxisomal
   CoA + H2O + NAD+ + O2 + 5,8-Tetradecadienoyl Coenzyme A -> acetyl-CoA + H+ + H2O2 + NADH + 3,6-Dodecadienoyl Coenzyme A  (peroxisome)
   Genes: ACAA1 and EHHADH and HSD17B4 and ACOX1
   Evidence: PMID 20558530

231. Isomerization (C12:2), Peroxisomal
   3,6-Dodecadienoyl Coenzyme A -> 2,6-Dodecadienoyl Coenzyme A  (peroxisome)
   Genes: EHHADH or ECI2
   Evidence: PMID 1495956, 2303409, 10419495, 3582650

232. Fatty Acid Beta Oxidation (C12:2->C10:1), Peroxisomal
   CoA + H2O + NAD+ + 2,6-Dodecadienoyl Coenzyme A -> 4-cis-decenoyl-CoA + acetyl-CoA + H+ + NADH  (peroxisome)
   Genes: ACAA1 and EHHADH and HSD17B4
   Evidence: PMID 20558530

233. RE1519X, EC 1.3.99.13
   4-cis-decenoyl-CoA + FAD -> 2-trans-4-cis-decadienoyl-CoA + FADH2  (peroxisome)
   Genes: ACOX3 or ACOX1
   Evidence: PMID 10407780, 11356167, 8973539

234. Fatty Acid Beta Oxidation (C10:2->C10:1), Peroxisomal
   2-trans-4-cis-decadienoyl-CoA + H+ + NADPH -> NADP+ + trans-3-decenoyl-CoA  (peroxisome)
   Genes: DECR2
   Evidence: PMID 11514237 Closed in the default model.

235. Fatty Acid Beta Oxidation (C10:1->C10:2), Peroxisomal
   4-cis-decenoyl-CoA + O2 -> 2-trans-4-cis-decadienoyl-CoA + H2O2  (peroxisome)
   Genes: ACOX1
   Evidence: PMID 18536048, 17458872

236. Beta Oxidation of Long Chain Fatty Acid, EC 4.2.1.74
   (6Z,9Z,12Z,15Z,18Z,21Z)-tetracosahexaenoyl-CoA + CoA + H2O + NAD+ + O2 -> (4Z,7Z,10Z,13Z,16Z,19Z)-docosahexaenoyl-CoA + acetyl-CoA + H+ + H2O2 + NADH  (peroxisome)
   Genes: (ACAA1 and HSD17B4 and ACOX1) or (ACAA1 and EHHADH and ACOX1)
   MetaNetX MNXR99366

237. Beta Oxidation of Long Chain Fatty Acid, EC 4.2.1.74
   (4Z,7Z,10Z,13Z,16Z,19Z)-docosahexaenoyl-CoA + CoA + H2O + NAD+ -> acetyl-CoA + H+ + NADH + (5Z,8Z,11Z,14Z,17Z)-eicosapentaenoyl-CoA  (peroxisome)
   Genes: (ACAA1 and HSD17B4 and ACOX1) or (ACAA1 and EHHADH and ACOX1)
   MetaNetX MNXR99356

238. Beta Oxidation of Long Chain Fatty Acid, EC 4.2.1.74
   CoA + H2O + hexacosanoyl-CoA + NAD+ + O2 -> acetyl-CoA + H+ + H2O2 + NADH + tetracosanoyl-CoA  (peroxisome)
   Genes: (ACAA1 and HSD17B4 and ACOX1) or (ACAA1 and EHHADH and ACOX1)
   MetaNetX MNXR99367

239. Beta Oxidation of Long Chain Fatty Acid, EC 4.2.1.74
   2 CoA + 2 H2O + 2 NAD+ + 2 O2 + tetracosanoyl-CoA -> 2 acetyl-CoA + eicosanoyl-CoA + 2 H+ + 2 H2O2 + 2 NADH  (peroxisome)
   Genes: (ACAA1 and HSD17B4 and ACOX1) or (ACAA1 and EHHADH and ACOX1)
   MetaNetX MNXR99359

240. Beta Oxidation of Long Chain Fatty Acid, EC 4.2.1.74
   CoA + eicosanoyl-CoA + H2O + NAD+ + O2 -> acetyl-CoA + H+ + H2O2 + NADH + stearoyl-CoA  (peroxisome)
   Genes: (ACAA1 and HSD17B4 and ACOX1) or (ACAA1 and EHHADH and ACOX1)
   MetaNetX MNXR99337

241. Beta Oxidation of Long Chain Fatty Acid, EC 2.3.1.16
   CoA + H2O + NAD+ + O2 + stearoyl-CoA -> acetyl-CoA + H+ + H2O2 + NADH + palmitoyl-CoA  (peroxisome)
   Genes: (ACAA1 and HSD17B4 and ACOX1) or (ACAA1 and EHHADH and ACOX1)
   MetaNetX MNXR99314

242. Beta Oxidation of Long Chain Fatty Acid, EC 4.2.1.74
   4 CoA + 4 H2O + 4 NAD+ + 4 O2 + palmitoyl-CoA -> 4 acetyl-CoA + 4 H+ + 4 H2O2 + 4 NADH + octanoyl-CoA  (peroxisome)
   Genes: (ACAA1 and HSD17B4 and ACOX1) or (ACAA1 and EHHADH and ACOX1)
   MetaNetX MNXR99298

243. Palmitoyl Coenzyme A:L-Carnitine O-Palmitoyltransferase, EC 2.3.1.21
   L-carnitine + palmitoyl-CoA <-> CoA + L-palmitoylcarnitine  (peroxisome)
   Genes: CPT1A and CPT2
   Evidence: PMID 1735445, 1988962, 2355017, 6361812, 7892212
   MetaNetX MNXR96384

244. Fatty Acid Beta Oxidation (C16->C14), Peroxisomal
   CoA + H2O + NAD+ + O2 + palmitoyl-CoA -> acetyl-CoA + H+ + H2O2 + myristoyl-CoA + NADH  (peroxisome)
   Genes: ACAA1 and EHHADH and HSD17B4 and ACOX1
   Evidence: PMID 11411544, 7876265
   MetaNetX MNXR99296

245. Fatty Acid Beta Oxidation (C14->C12), Peroxisomal
   CoA + H2O + myristoyl-CoA + NAD+ + O2 -> acetyl-CoA + H+ + H2O2 + lauroyl-CoA + NADH  (peroxisome)
   Genes: ACAA1 and EHHADH and HSD17B4 and ACOX1
   Evidence: PMID 11411544
   MetaNetX MNXR99283

246. Fatty Acid Beta Oxidation (C12->C10), Peroxisomal
   CoA + H2O + lauroyl-CoA + NAD+ + O2 -> acetyl-CoA + decanoyl-CoA + H+ + H2O2 + NADH  (peroxisome)
   Genes: ACAA1 and EHHADH and HSD17B4 and ACOX1
   Evidence: PMID 11411544
   MetaNetX MNXR99274

247. Fatty Acid Beta Oxidation (C10->C8), Peroxisomal
   CoA + decanoyl-CoA + H2O + NAD+ + O2 -> acetyl-CoA + H+ + H2O2 + NADH + octanoyl-CoA  (peroxisome)
   Genes: ACAA1 and EHHADH and HSD17B4 and ACOX1
   Evidence: PMID 11411544
   MetaNetX MNXR99263

248. Fatty Acid Beta Oxidation (C24->C22), Peroxisomal
   CoA + H2O + NAD+ + O2 + tetracosanoyl-CoA -> acetyl-CoA + docosanoyl-CoA + H+ + H2O2 + NADH  (peroxisome)
   Genes: ACAA1 and EHHADH and HSD17B4 and ACOX1
   Evidence: PMID 2117919

249. Fatty Acid Beta Oxidation (C22->C20), Peroxisomal
   CoA + docosanoyl-CoA + H2O + NAD+ + O2 -> acetyl-CoA + eicosanoyl-CoA + H+ + H2O2 + NADH  (peroxisome)
   Genes: ACAA1 and EHHADH and HSD17B4 and ACOX1
   Evidence: PMID 11124748

250. Heptadecanoate Transport into the Mitochondria, EC 1.1.1.88
   heptadecanoylcarnitine [cytosol] <-> heptadecanoylcarnitine [mitochondria]
   Genes: SLC25A20
   Evidence: PMID 14598172
   MetaNetX MNXR100687

251. Lecithin-Cholesterol Acyltransferase, EC 2.3.1.43
   cholesterol + PC-LD pool -> cholesterol-ester pool + 2-lysolecithin pool  (extracellular)
   Genes: LCAT
   Evidence: PMID 11435418, 11966470
   MetaNetX MNXR101020 Closed in the default model.

252. Transport into the Mitochondria (Carnitine), EC 4.4.1.5
   (6Z,9Z)-octadecadienoylcarnitine [cytosol] <-> (6Z,9Z)-octadecadienoylcarnitine [mitochondria]
   Genes: SLC25A20
   MetaNetX MNXR101102

253. Transport into the Mitochondria (Carnitine)
   linoleic-carnitine [cytosol] <-> linoleic-carnitine [mitochondria]
   Genes: SLC25A20
   MetaNetX MNXR101106

254. Transport into the Mitochondria (Carnitine)
   gamma-linolenoylcarnitine [cytosol] <-> gamma-linolenoylcarnitine [mitochondria]
   Genes: SLC25A20
   MetaNetX MNXR101113

255. Transport into the Cytosol from Peroxisome (Carnitine)
   O-propanoylcarnitine [peroxisome] -> O-propanoylcarnitine [cytosol]
   Evidence: PMID 7654220
   MetaNetX MNXR102418 Closed in the default model.

256. Transport into the Mitochondria from Cytosol (Carnitine)
   O-propanoylcarnitine [cytosol] <-> O-propanoylcarnitine [mitochondria]
   Genes: SLC25A20
   Evidence: PMID 7654220
   MetaNetX MNXR102418

257. Pentadecanoate Transport into the Mitochondria, EC 4.2.1.17
   pentadecanoylcarnitine [cytosol] <-> pentadecanoylcarnitine [mitochondria]
   Genes: SLC25A20
   Evidence: PMID 14598172
   MetaNetX MNXR103324

258. Transport into the Mitochondria (Carnitine), EC 2.4.99.7
   (6Z,9Z,12Z,15Z)-octadecatetraenoylcarnitine [cytosol] <-> (6Z,9Z,12Z,15Z)-octadecatetraenoylcarnitine [mitochondria]
   Genes: SLC25A20
   MetaNetX MNXR104603

259. Transport into the Mitochondria (Carnitine)
   (9Z,12Z,15Z,18Z,21Z)-tetracosapentaenoylcarnitine [cytosol] <-> (9Z,12Z,15Z,18Z,21Z)-tetracosapentaenoylcarnitine [mitochondria]
   Genes: SLC25A20
   MetaNetX MNXR104786

260. Transport into the Mitochondria (Carnitine), EC 3.6.1.15
   (6Z,9Z,12Z,15Z,18Z)-tetracosapentaenoylcarnitine [cytosol] <-> (6Z,9Z,12Z,15Z,18Z)-tetracosapentaenoylcarnitine [mitochondria]
   Genes: SLC25A20
   MetaNetX MNXR104790

261. Transport into the Mitochondria (Carnitine)
   (9Z,12Z,15Z,18Z)-tetracosatetraenoylcarnitine [cytosol] <-> (9Z,12Z,15Z,18Z)-tetracosatetraenoylcarnitine [mitochondria]
   Genes: SLC25A20
   MetaNetX MNXR104794

262. Transport into the Mitochondria (Carnitine), EC 1.11.1.7
   (5Z,8Z,11Z,14Z,17Z)-eicosapentaenoylcarnitine [cytosol] <-> (5Z,8Z,11Z,14Z,17Z)-eicosapentaenoylcarnitine [mitochondria]
   Genes: SLC25A20
   MetaNetX MNXR104904

263. Transport into the Mitochondria (Carnitine), EC 2.7.1.28
   tetradecenoylcarnitine(5) [cytosol] <-> tetradecenoylcarnitine(5) [mitochondria]
   Genes: SLC25A20
   MetaNetX MNXR104751

264. Palmitoyl Coenzyme A:L-Carnitine O-Palmitoyltransferase, EC 2.3.1.21
   L-carnitine + linoleoyl-CoA -> CoA + linoleic-carnitine  (peroxisome)
   Genes: CPT1A and CPT2
   Evidence: PMID 1735445, 1988962, 2355017, 6361812, 7892212
   MetaNetX MNXR101105

265. Long-Chain-Fatty-Acid---Coa Ligase, EC 6.2.1.3
   ATP + CoA + palmitolate -> AMP + PPi + (2E)-hexadecenoyl-CoA  (endoplasmic reticulum)
   Genes: ACSL4 or ACSL3 or ACSBG2 or SLC27A2 or ACSL1 or ACSL6 or ACSL5
   Evidence: PMID 8584017
   MetaNetX MNXR105452

266. Long-Chain-Fatty-Acid---Coa Ligase, EC 6.2.1.3
   ATP + CoA + palmitolate -> AMP + PPi + (2E)-hexadecenoyl-CoA  (cytosol)
   Genes: ACSL4 or ACSL3 or ACSBG2 or SLC27A2 or ACSL1 or ACSL6 or ACSL5
   Evidence: PMID 8584017
   MetaNetX MNXR105452

267. Long-Chain-Fatty-Acid---Coa Ligase, EC 6.2.1.3
   ATP + CoA + 8 H+ + stearidonic acid -> AMP + PPi + stearoyl-CoA  (endoplasmic reticulum)
   Genes: ACSL4 or ACSL3 or ACSBG2 or SLC27A2 or ACSL1 or ACSL6 or ACSL5
   Evidence: PMID 8584017

268. Long-Chain-Fatty-Acid---Coa Ligase, EC 6.2.1.3
   ATP + CoA + linolenate -> AMP + gamma-linolenoyl-CoA + PPi  (endoplasmic reticulum)
   Genes: ACSL4 or ACSL3 or ACSBG2 or SLC27A2 or ACSL1 or ACSL6 or ACSL5
   Evidence: PMID 8584017
   MetaNetX MNXR105453

269. Long-Chain-Acyl Coenzyme A Dehydrogenase, EC 2.3.1.86
   3-oxooleoyl-CoA + CoA -> acetyl-CoA + palmitoleoyl-CoA  (mitochondria)
   Genes: (HADHB and ACAA2) or (ACAA1 and HADHB)

270. RE1516X, EC 1.3.99.13
   FAD + linoleoyl-CoA <-> FADH2 + trans,cis,cis-2,9,12-octadecatrienoyl-CoA  (peroxisome)
   Genes: ACOX3 or ACOX1
   Evidence: PMID 10407780, 11356167, 8973539

271. RE1517X, EC 1.3.99.13
   cis,cis-palmito-7,10-dienoyl-CoA + FAD <-> FADH2 + trans,cis,cis-2,7,10-hexadecatrienoyl-CoA  (peroxisome)
   Genes: ACOX3 or ACOX1
   Evidence: PMID 10407780, 11356167, 8973539

272. RE1518X, EC 1.3.99.13
   cis,cis-myristo-5,8-dienoyl-CoA + FAD <-> FADH2 + trans-2-cis,cis-5,8-tetradecatrienoyl-CoA  (peroxisome)
   Genes: ACOX3 or ACOX1
   Evidence: PMID 10407780, 11356167, 8973539

273. Long-Chain-Fatty-Acid- Coenzyme A Ligase, EC 6.2.1.3
   ATP + CoA + palmitolate -> AMP + palmitoleoyl-CoA + PPi  (mitochondria)
   Genes: ACSL4 or ACSL3 or ACSL1 or ACSL6 or ACSL5
   Evidence: PMID 10479480, 9784915

274. RE2913X, EC 1.3.99.3
   FAD + palmitoleoyl-CoA <-> FADH2 + trans,cis-hexadeca-2,9-dienoyl-CoA  (peroxisome)
   Genes: ACOX3 or ACOX1
   Evidence: PMID 1047780, 11135616, 8973539

275. RE2914X, EC 1.3.99.3
   (7Z)-tetradecenoyl-CoA + FAD <-> FADH2 + trans,cis-myristo-2,7-dienoyl-CoA  (peroxisome)
   Genes: ACOX3 or ACOX1
   Evidence: PMID 1047780, 11135616, 8973539

276. Acyl Coenzyme A Oxidase, EC 1.3.3.6
   cis,cis-myristo-5,8-dienoyl-CoA + O2 -> H2O2 + trans-2-cis,cis-5,8-tetradecatrienoyl-CoA  (mitochondria)
   Genes: ACOX1
   Evidence: PMID 10407780, 7775433

277. Dodecenoyl Coenzyme A Isomerase, EC 5.3.3.8
   trans-2-cis,cis-5,8-tetradecatrienoyl-CoA <-> (3E,5Z,8Z)-Tetradecatrienoyl Coenzyme A  (mitochondria)
   Genes: EHHADH or ECI1 or ECI2
   Evidence: PMID 10407780, 7775433

278. RE3000M, EC 2.3.1.16
   (3E,5Z,8Z)-Tetradecatrienoyl Coenzyme A <-> Trans-2-Cis,Cis-4,8-Tetradecatrienoyl Coenzyme A  (mitochondria)
   Genes: ECH1
   Evidence: PMID 10407780, 7775433

279. 2,4-Dienoyl Coenzyme A Reductase (NADPH), EC 1.3.1.34
   H+ + NADPH + Trans-2-Cis,Cis-4,8-Tetradecatrienoyl Coenzyme A <-> NADP+ + Trans-3-Cis-8-Tetradecadienoyl Coenzyme A  (mitochondria)
   Genes: DECR1
   Evidence: PMID 10407780, 7775433

280. Dodecenoyl Coenzyme A Isomerase, EC 5.3.3.8
   Trans-2-Cis-8-Tetradecadienoyl Coenzyme A <-> Trans-3-Cis-8-Tetradecadienoyl Coenzyme A  (mitochondria)
   Genes: EHHADH or ECI1 or ECI2
   Evidence: PMID 10407780, 7775433

281. Enoyl Coenzyme A Hydratase, EC 4.2.1.17
   H2O + Trans-2-Cis-8-Tetradecadienoyl Coenzyme A <-> (3S)-3-Hydroxy-Cis-8-Tetradecenoyl Coenzyme A  (mitochondria)
   Genes: HADHA or EHHADH or ECHS1 or HADHB
   Evidence: PMID 10407780, 7775433

282. 3-Hydroxyacyl Coenzyme A Dehydrogenase, EC 1.1.1.35
   NAD+ + (3S)-3-Hydroxy-Cis-8-Tetradecenoyl Coenzyme A <-> H+ + NADH + 3-Oxo-Cis-8-Tetradecenoyl Coenzyme A  (mitochondria)
   Genes: HSD17B10 or EHHADH or HSD17B4 or HADH
   Evidence: PMID 10407780, 7775433

283. Phytanate- Coenzyme A Ligase, EC 6.2.1.24
   ATP + CoA + phytanic acid <-> AMP + PPi + 3(S)-Phytanoyl Coenzyme A  (peroxisome)
   Genes: SLC27A2
   Evidence: PMID 11356164

284. Phytanoyl Coenzyme A Dioxygenase, EC 1.14.11.18
   AKG + O2 + 3(S)-Phytanoyl Coenzyme A -> CO2 + succinate + 3(S)-2-Hydroxyphytanoyl Coenzyme A  (peroxisome)
   Genes: PHYH
   Evidence: PMID 8954107

285. RE3072X, EC 1.2.1.3
   3(S)-2-Hydroxyphytanoyl Coenzyme A <-> 2(S)-pristanal + formyl-CoA  (peroxisome)
   Genes: HACL1
   Evidence: PMID 10468558

286. Long-Chain-Aldehyde Dehydrogenase, EC 1.2.1.48
   2(S)-pristanal + H2O + NAD+ <-> 2 H+ + NADH + pristanic acid  (peroxisome)
   Evidence: PMID 11356164, 9662422
   MetaNetX MNXR95747

287. Long-Chain-Fatty-Acid- Coenzyme A Ligase, EC 6.2.1.3
   ATP + CoA + pristanic acid <-> (2S)-pristanoyl-CoA + AMP + PPi  (peroxisome)
   Genes: ACSL4 or ACSL3 or SLC27A2 or ACSL1 or ACSL6 or ACSL5
   Evidence: PMID 11060359, 11356164

288. Fatty Acid Activation (C15), Peroxisomal
   ATP + CoA + pristanic acid -> AMP + PPi + Pristanoyl Coenzyme A  (peroxisome)
   Genes: SLC27A2
   Evidence: PMID 11591435, 10198260
   MetaNetX MNXR99180

289. Peroxisomal Lumped Long Chain Fatty Acid Oxidation, EC 3.1.4.17
   3 CoA + 3 H2O + 3 NAD+ + 2 O2 + Pristanoyl Coenzyme A -> acetyl-CoA + 5 H+ + 2 H2O2 + 3 NADH + 2 propanoyl-CoA + 4,8-Dimethylnonanoyl Coenzyme A  (peroxisome)
   Genes: ACAA1 and ACOX3 and EHHADH and HSD17B4
   Evidence: PMID 11591435, 12814641, 15599942, 1679347, 7487879, 8188243
   MetaNetX MNXR102497

290. Carnitine Dimethyl Nonanoyl Transferase, Revsible, Peroxisomal, EC 2.3.1.7
   L-carnitine + 4,8-Dimethylnonanoyl Coenzyme A <-> CoA + 4,8-dimethylnonanoylcarnitine  (peroxisome)
   Genes: CROT or CRAT
   Evidence: PMID 15464416, 7829107
   MetaNetX MNXR96377

291. Peroxisomal Acyl Coenzyme A Thioesterase
   H2O + Pristanoyl Coenzyme A -> CoA + H+ + pristanic acid  (peroxisome)
   Genes: ACOT2
   Evidence: PMID 10944470
   MetaNetX MNXR103327

292. Fatty Acid Beta Oxidation (C15Br->C13Br), Peroxisomal
   CoA + H2O + NAD+ + O2 + Pristanoyl Coenzyme A -> 4,8,12-trimethyltridecanoyl-CoA + H+ + H2O2 + NADH + propanoyl-CoA  (peroxisome)
   Genes: ACAA1 and ACOX3 and EHHADH and HSD17B4
   Evidence: PMID 11591435

293. Fatty Acid Beta Oxidation (C13Br->C11Br), Peroxisomal
   4,8,12-trimethyltridecanoyl-CoA + CoA + H2O + NAD+ + O2 -> acetyl-CoA + H+ + H2O2 + NADH + 2,6,10-Trimethyl Undecanoyl Coenzyme A  (peroxisome)
   Genes: ACAA1 and ACOX3 and EHHADH and HSD17B4
   Evidence: PMID 11591435

294. Fatty Acid Beta Oxidation (C11Br->C9Br), Peroxisomal
   CoA + H2O + NAD+ + O2 + 2,6,10-Trimethyl Undecanoyl Coenzyme A -> H+ + H2O2 + NADH + propanoyl-CoA + 4,8-Dimethylnonanoyl Coenzyme A  (peroxisome)
   Genes: ACAA1 and ACOX3 and EHHADH and HSD17B4
   Evidence: PMID 11591435

295. RE3110R, EC 3.3.2.9
   (6Z,9Z,12Z,15Z)-octadecatetraenoyl-CoA + H+ + malonyl-CoA -> CO2 + CoA + 3-keto-eicosa-8,11,14,17-all-cis-tetraenoyl-CoA  (endoplasmic reticulum)
   Genes: ELOVL5 or ELOVL1 or ELOVL6 or ELOVL2
   Evidence: PMID 10970790

296. RE3112R, EC 3.1.3.59
   H+ + NADPH + 3-keto-eicosa-8,11,14,17-all-cis-tetraenoyl-CoA <-> NADP+ + 3(S)-hydroxy-all-cis-8,11,14,17-eicosatetraenoyl-CoA  (endoplasmic reticulum)
   Genes: ELOVL1
   Evidence: PMID 10970790

297. RE3113R
   3(S)-hydroxy-all-cis-8,11,14,17-eicosatetraenoyl-CoA <-> H2O + eicosa-(2E,8Z,11Z,14Z,17Z)-pentaenoyl-CoA  (endoplasmic reticulum)
   Genes: ELOVL1
   Evidence: PMID 10970790

298. RE3106R
   H+ + NADPH + eicosa-(2E,8Z,11Z,14Z,17Z)-pentaenoyl-CoA <-> (8Z,11Z,14Z,17Z)-eicosatetraenoyl-CoA + NADP+  (endoplasmic reticulum)
   Genes: ELOVL1
   Evidence: PMID 10970790

299. RE3170R
   (8Z,11Z,14Z,17Z)-eicosatetraenoyl-CoA + H+ + malonyl-CoA -> CO2 + CoA + 3-oxo-docosa-10,13,16,19-all-cis-tetraenoyl-CoA  (endoplasmic reticulum)
   Genes: ELOVL5 or ELOVL1 or ELOVL6 or ELOVL2
   Evidence: PMID 10970790

300. RE3171R, EC 6.2.1.3
   H+ + NADPH + 3-oxo-docosa-10,13,16,19-all-cis-tetraenoyl-CoA <-> NADP+ + 3(S)-hydroxy-docosa-10,13,16,19-all-cis-tetraenoyl-CoA  (endoplasmic reticulum)
   Genes: ELOVL1
   Evidence: PMID 10970790

301. RE3172R
   3(S)-hydroxy-docosa-10,13,16,19-all-cis-tetraenoyl-CoA <-> H2O + trans,cis,cis,cis,cis-2,10,13,16,19-docosapentaenoyl-CoA  (endoplasmic reticulum)
   Genes: ELOVL1
   Evidence: PMID 10970790

302. RE3169R, EC 1.1.1.35
   H+ + NADPH + trans,cis,cis,cis,cis-2,10,13,16,19-docosapentaenoyl-CoA <-> 10,13,16,19-docosatetraenoyl-CoA + NADP+  (endoplasmic reticulum)
   Genes: ELOVL1
   Evidence: PMID 10970790

303. RE3174R
   10,13,16,19-docosatetraenoyl-CoA + H+ + malonyl-CoA -> CO2 + CoA + 3-oxo-tetracosa-12,15,18,21-all-cis-tetraenoyl-CoA  (endoplasmic reticulum)
   Genes: ELOVL5 or ELOVL1 or ELOVL6 or ELOVL2
   Evidence: PMID 10970790